Organism: Saccharomyces cerevisiae S288C
Source: YMDB

## Proteins
Probable 1-acyl-sn-glycerol-3-phosphate acyltransferase (SLC1, YDL052C, P33333); Glycerol-3-phosphate O-acyltransferase 1 (GPT1, YBL011W, P32784); Glycerol-3-phosphate O-acyltransferase 2 (GPT2, YKR067W, P36148); Lysophospholipid acyltransferase (ALE1, YOR175C, Q08548); CDP-diacylglycerol--glycerol-3-phosphate 3-phosphatidyltransferase (PGS1, YCL004W, P25578); Phosphatidate cytidylyltransferase (CDS1, YBR029C, P38221); Cardiolipin synthase (CRD1, YDL142C, Q07560); Lipase 5 (TGL5, YOR081C, Q12043); Lipase 4 (TGL4, YKR089C, P36165); Phosphatidylglycerophosphatase GEP4, mitochondrial (GEP4, YHR100C, P38812); Taz1p (N1NWI7); Cld1p (N1P9W4); Mitochondrial distribution and morphology protein 35 (MDM35, YKL053C-A, O60200); Mitochondrial distribution and morphology protein 10 (MDM10, YAL010C, P18409); Maintenance of mitochondrial morphology protein 1 (MMM1, YLL006W, P41800); Mitochondrial distribution and morphology protein 34 (MDM34, YGL219C, P53083); Phosphatidate cytidylyltransferase, mitochondrial (TAM41, YGR046W, P53230); Protein UPS1, mitochondrial (UPS1, YLR193C, Q05776); Lysophosphatidic acid:oleoyl-CoA acyltransferase 1 (LOA1, YPR139C, Q06508); Mitochondrial distribution and morphology protein 12 (MDM12, YOL009C, Q92328)

## Metabolites
Coenzyme A; Glycerol 3-phosphate; Pyrophosphate; LPA(16:0/0:0); Cytidine triphosphate; Palmityl-CoA; Dihydroxyacetone phosphate; Cytidine monophosphate; NADPH; NADP; hexadec-2-enoyl-CoA; palmitoyl-CoA; hydron; water; phosphate; PA(16:0/16:1(9Z)); CL(14:0/18:1(9Z)/18:1(9Z)/20:0); 1-MLCL(0:0/16:0/16:0/16:0); 2-MLCL(16:0/16:0/16:0/0:0); CDP-DG(14:0/18:1(9Z)); CDP-DG(18:1(9Z)/20:0); PA(14:0/18:1(9Z)); PGP(14:0/18:1(9Z)); PG(14:0/18:1(9Z)); Glycerone phosphate

## Reactions of these enzymes among the pathway's metabolites
1. PA(14:0/18:1(9Z)) + Hydrogen Ion + Cytidine triphosphate => Pyrophosphate + CDP-DG(14:0/18:1(9Z)); enzyme: Phosphatidate cytidylyltransferase (CDS1), Phosphatidate cytidylyltransferase, mitochondrial (TAM41)
2. CDP-DG(14:0/18:1(9Z)) + Glycerol 3-phosphate => PGP(14:0/18:1(9Z)) + Hydrogen Ion + Cytidine monophosphate; enzyme: CDP-diacylglycerol--glycerol-3-phosphate 3-phosphatidyltransferase (PGS1)
3. PGP(14:0/18:1(9Z)) + Water => Phosphate + PG(14:0/18:1(9Z)); enzyme: Phosphatidylglycerophosphatase GEP4, mitochondrial (GEP4)
4. PG(14:0/18:1(9Z)) + CDP-DG(18:1(9Z)/20:0) => Cytidine monophosphate + Hydrogen Ion + CL(14:0/18:1(9Z)/18:1(9Z)/20:0); enzyme: Cardiolipin synthase (CRD1)
5. CL(14:0/18:1(9Z)/18:1(9Z)/20:0) => 1-MLCL(0:0/16:0/16:0/16:0); enzyme: Cld1p (N1P9W4)
6. 2-MLCL(16:0/16:0/16:0/0:0) => CL(14:0/18:1(9Z)/18:1(9Z)/20:0); enzyme: Taz1p (N1NWI7)

Pathway: Cardiolipin Biosynthesis CL(14:0/18:1(9Z)/18:1(9Z)/20:0) (PW009300)